AGORA2 Veillonella sp ACP1: Reactions with no subsystem
Organism: Veillonella sp ACP1
10 reactions and 2 genes.

- ADP [cytosol] + 4 H+ [periplasm] + phosphate [cytosol] -> ATP [cytosol] + H2O [cytosol] + 3 H+ [cytosol]. ATP synthase (four protons for one ATP), periplasmatic, no gene assigned.
- 2 H+ [cytosol] + 0.5 O2 [cytosol] + Ubiquinol-8 [cytosol] -> H2O [cytosol] + 2 H+ [periplasm] + Ubiquinone-8 [cytosol]. cytochrome oxidase bd (ubiquinol-8: 2 protons), periplasmatic, no gene assigned.
- Reduced ferredoxin -> Oxidized ferredoxin + Hydrogen in the cytosol. hydrogen:ferredoxin oxidoreductase (EC 1.12.7.2), no gene assigned.
- Hydrogen [cytosol] + 2 H+ [cytosol] + Ubiquinone-8 [cytosol] -> 2 H+ [periplasm] + Ubiquinol-8 [cytosol]. hydrogenase (ubiquinone-8: 2 protons), periplasmatic, no gene assigned.
- Hydrogen [cytosol] + 2 H+ [cytosol] + Menaquinone 8 [cytosol] -> 2 H+ [periplasm] + Menaquinol 8 [cytosol]. Hydrogenase (menaquinone8: 2 protons), periplasmatic, no gene assigned.
- 2 H+ [cytosol] + Menaquinol 8 [cytosol] + 0.5 O2 [cytosol] -> H2O [cytosol] + 2 H+ [periplasm] + Menaquinone 8 [cytosol]. cytochrome oxidase bd (menaquinol-8: 2 protons), periplasmatic, no gene assigned.
- 0.0030965 10-Formyltetrahydrofolate + 0.0030965 2-Demethylmenaquinone 8 + 0.0030965 5-Methyltetrahydrofolate + 0.0030965 acyl carrier protein + 0.025011 Peptidoglycan polymer (n subunits) + 0.0030965 Adenosylcobalamin + 0.42793 L-alanine + 0.0030965 S-Adenosyl-L-methionine + 0.2467 L-arginine + 0.20083 L-asparagine + 0.20083 L-aspartate + 40.1102 ATP + 0.0030965 calcium(2+) + 0.0030965 Chloride + 0.010648 cardiolipin (tetraoctadecanoyl, n-C18:0) + 0.010648 cardiolipin (14-methyl-hexadecanoyl, anteiso-C17) + 0.010648 cardiolipin (15-methyl-hexadecanoyl, iso-C17) + 0.0030965 CoA + 0.0030965 Co2+ + 0.025011 core oligosaccharide lipid A + 0.084104 CTP + 0.0030965 Cu2+ + 0.076147 L-cysteine + 0.019612 dATP + 0.012434 dCTP + 0.012434 dGTP + DNA replication + 0.02504 dTDP-L-rhamnose + 0.019612 dTTP + 0.0030965 FAD + 0.0030965 Fe2+ + 0.0030965 Fe3+ + 0.21909 L-glutamine + 0.21909 L-glutamate + 0.50987 Glycine + 0.0030965 Reduced glutathione + 0.13541 GTP + 35.5403 H2O + 0.079264 L-histidine + 0.2418 L-isoleucine + 0.0030965 potassium + 0.02504 KDO(2)-lipid IV(A) with laurate + 0.37539 L-leucine + 0.28544 L-lysine + 0.1278 L-methionine + 0.0030965 magnesium + 0.0030965 Mn2+ + 0.0030965 Menaquinone 8 + 0.0030965 NAD+ + 0.0030965 NADP+ + 0.010648 phosphatidylethanolamine (dioctadecanoyl, n-C18:0) + 0.010648 Phosphatidylethanolamine (14-methyl-hexadecanoyl, anteiso-C17) + 0.010648 Phosphatidylethanolamine (15-methyl-hexadecanoyl, iso-C17) + 0.010648 Phosphatidylglycerol (dioctadecanoyl, n-C18:0) + 0.010648 Phosphatidylglycerol (14-methyl-hexadecanoyl, anteiso-C17) + 0.010648 Phosphatidylglycerol (15-methyl-hexadecanoyl, iso-C17) + 0.15452 L-phenylalanine + 0.0030965 Protoheme + 0.18435 L-proline + Protein biosynthesis + 0.0030965 Putrescine + 0.0030965 Pyridoxal 5-phosphate + 0.0030965 Ubiquinone-8 + 0.0030965 Riboflavin + RNA transcription + 0.17946 L-serine + 0.0030965 Siroheme + 0.0030965 sulfate + 0.0030965 Spermidine + 0.0030965 5,6,7,8-Tetrahydrofolate + 0.0030965 Thiamine diphosphate + 0.21107 L-threonine + 0.047202 L-tryptophan + 0.12068 L-tyrosine + 0.025011 Undecaprenyl diphosphate + 0.090832 UTP + 0.35223 L-valine + 0.0030965 Zinc -> 0.025011 Peptidoglycan polymer (n-1 subunits) + 40 ADP + 0.0030965 apoprotein + Produced biomass + 0.0030965 Cobinamide + 0.0030965 5,6-Dimethylbenzimidazole + 40 H+ + 39.9969 phosphate + 0.48461 Diphosphate in the cytosol. bio1, no gene assigned.
- 2 H+ [cytosol] + Menaquinol 8 [cytosol] + Nitrate [cytosol] -> H2O [cytosol] + 2 H+ [periplasm] + Menaquinone 8 [cytosol] + Nitrite [cytosol]. Nitrate reductase (Menaquinol-8), periplasmatic, no gene assigned.
- 2-Demethylmenaquinone 8 + Hydrogen -> 2-Demethylmenaquinol 8 in the cytosol. Hydrogenase (Demethylmenaquinone-8: 2 protons) (EC 1.12.99.6), encoded by HMPREF1151_RS01455 and HMPREF1151_RS01450.
- 2 H+ [cytosol] + Nitrate [cytosol] + Ubiquinol-8 [cytosol] -> H2O [cytosol] + 2 H+ [periplasm] + Nitrite [cytosol] + Ubiquinone-8 [cytosol]. Nitrate reductase (Ubiquinol-8), periplasmatic, no gene assigned.